SRR9275266.asm1 (Gibbons-Lab/2021_microbiome_course_data): Threonine and Lysine Metabolism
Organism: an organism or community that the file does not name
17 reactions and 22 genes.
The model file names no subsystems; reactions are grouped by the subsystem or pathway that their identifiers have in BiGG, VMH, KEGG or MetaCyc, so a group may be only a fragment of its pathway.

- Aminoacetone + H+ + Nicotinamide adenine dinucleotide - reduced <-> 1-Aminopropan-2-ol + Nicotinamide adenine dinucleotide in the cytosol. Aminopropanol dehydrogenase reversible (EC 1.1.1.75, 2.3.1.37), no gene assigned.
- L-Aspartate + ATP <-> 4-Phospho-L-aspartate + ADP in the cytosol. Aspartate kinase (EC 2.7.2.4), encoded by k79_230_19 or k79_24_13 or k79_275_7.
- L-Aspartate 4-semialdehyde + Nicotinamide adenine dinucleotide phosphate + Phosphate <-> 4-Phospho-L-aspartate + H+ + Nicotinamide adenine dinucleotide phosphate - reduced in the cytosol. Aspartate-semialdehyde dehydrogenase (EC 1.2.1.11), encoded by k79_152_4.
- L-Allo-threonine + Nicotinamide adenine dinucleotide phosphate <-> L-2-Amino-3-oxobutanoate + H+ + Nicotinamide adenine dinucleotide phosphate - reduced in the cytosol. L-allo-threonine dehydrogenase (EC 1.1.1.381), encoded by k79_200_1.
- L-Homoserine + Nicotinamide adenine dinucleotide phosphate <-> L-Aspartate 4-semialdehyde + H+ + Nicotinamide adenine dinucleotide phosphate - reduced in the cytosol. Homoserine dehydrogenase (NADPH) (EC 1.1.1.3), encoded by k79_230_19.
- L-Aspartate 4-semialdehyde + Pyruvate -> 2,3-Dihydrodipicolinate + 2 H2O + H+ in the cytosol. Dihydrodipicolinate synthase, encoded by k79_134_57.
- 2,3-Dihydrodipicolinate + H+ + Nicotinamide adenine dinucleotide phosphate - reduced -> Nicotinamide adenine dinucleotide phosphate + 2,3,4,5-Tetrahydrodipicolinate in the cytosol. Dihydrodipicolinate reductase (NADPH) (EC 1.3.1.26), encoded by k79_304_113.
- H2O + Succinyl-CoA + 2,3,4,5-Tetrahydrodipicolinate -> Coenzyme A + N-Succinyl-2-L-amino-6-oxoheptanedioate in the cytosol. Tetrahydrodipicolinate succinylase (EC 2.3.1.117), encoded by k79_207_4.
- 2-Oxoglutarate + N-Succinyl-LL-2,6-diaminoheptanedioate <-> L-Glutamate + N-Succinyl-2-L-amino-6-oxoheptanedioate in the cytosol. Succinyldiaminopimelate transaminase (EC 2.6.1.17), encoded by k79_144_31 or k79_238_12 or k79_283_7 or k79_304_74 or k79_57_19.
- H2O + L-Threonine O-3-phosphate -> Phosphate + L-Threonine in the periplasm. Phospho-L-threonine phosphatase (periplasmic) (EC 3.1.3), encoded by k79_57_33.
- H2O + N-Succinyl-LL-2,6-diaminoheptanedioate -> LL-2,6-Diaminoheptanedioate + Succinate in the cytosol. Succinyl-diaminopimelate desuccinylase (EC 3.5.1.18), encoded by k79_36_4.
- LL-2,6-Diaminoheptanedioate <-> Meso-2,6-Diaminoheptanedioate in the cytosol. Diaminopimelate epimerase (EC 5.1.1.7), encoded by k79_1_74.
- Meso-2,6-Diaminoheptanedioate + H+ -> CO2 + L-Lysine in the cytosol. Diaminopimelate decarboxylase (EC 4.1.1.20), encoded by k79_275_9.
- H+ + L-Lysine -> 1,5-Diaminopentane + CO2 in the cytosol. Lysine decarboxylase (EC 4.1.1.18), encoded by k79_49_4.
- L-Allo-threonine -> Acetaldehyde + Glycine in the cytosol. L-allo-Threonine Aldolase, encoded by k79_27_34 or k79_54_38.
- H2O + O-Phospho-L-homoserine -> Phosphate + L-Threonine in the cytosol. Threonine synthase (EC 4.2.3.1), encoded by k79_230_17.
- L-Threonine -> Acetaldehyde + Glycine in the cytosol. Threonine aldolase (EC 4.1.2.48, 4.1.2.5), encoded by k79_267_35 or k79_27_34 or k79_54_38.

Genes: k79_152_4, k79_230_19, k79_24_13, k79_275_7, k79_200_1, k79_275_9, k79_1_74, k79_304_113, k79_134_57, k79_49_4, k79_57_33, k79_36_4, k79_144_31, k79_238_12, k79_283_7, k79_304_74, k79_57_19, k79_207_4, k79_267_35, k79_27_34, k79_54_38, k79_230_17